Path2Models BMID000000142063: Reactions with no subsystem
Organism: Campylobacter jejuni subsp. jejuni PT14
19 reactions and 32 genes.

1. succinate:acceptor oxidoreductase, EC 1.3.99.1
   AH2 + fumarate(2-) <-> succinate(2-) + an oxidized electron acceptor  (intracellular)
   Genes: A911_01985 or A911_01990 or A911_01995 or A911_02130 or A911_02135

2. O3-acetyl-L-serine:thiosulfate 2-amino-2-carboxyethyltransferase (reducing, L-cysteine-forming), EC 2.5.1.47, 2.5.1.49, 4.2.99.8
   H(+) + thioredoxin + trioxidosulfanidosulfate(1-) + O-acetyl-L-serine zwitterion <-> thioredoxin disulfide + acetate + L-cysteine zwitterion + HSO(3)(-)  (intracellular)
   Genes: A911_04405 or A911_08315

3. citrate oxaloacetate-lyase (forming acetate from the pro-S carboxymethyl group of citrate), EC 4.1.3.6
   citrate <-> acetate + oxaloacetate  (intracellular)
   Genes: A911_08105

4. methanol:hydrogen-peroxide oxidoreductase, EC 1.11.1.21, 1.11.1.6, 1.11.1.7
   2 H2O + formaldehyde <-> methanol + hydrogen peroxide  (intracellular)
   Genes: A911_06730

5. R07462, EC 2.7.7.73
   C15814 <-> C15815  (intracellular)
   Genes: A911_05060

6. R07465
   2-iminoacetate + C15815 + L-tyrosine zwitterion <-> 4-methyl-5-(2-phosphonatooxyethyl)thiazole(2-)  (intracellular)
   Genes: A911_05055

7. R07464
   4-methyl-5-(2-phosphonatooxyethyl)thiazole(2-) <-> C15815 + 1-deoxy-D-xylulose 5-phosphate(2-) + L-tyrosine zwitterion  (intracellular)
   Genes: A911_05055 or A911_05050

8. Cystathionine L-homocysteine-lyase (deaminating), EC 4.4.1.8
   H2O + cystathionine <-> homocysteine zwitterion + NH4(+) + pyruvate  (intracellular)
   Genes: A911_06770

9. 2-Acetolactate pyruvate-lyase (carboxylating), EC 2.2.1.6
   pyruvate + 2-Hydroxyethyl-ThPP <-> H(+) + 2-acetyllactate + Thiamine diphosphate  (intracellular)
   Genes: A911_02800 or A911_02805

10. citrate hydroxymutase, EC 4.2.1.3
   isocitrate(3-) <-> citrate  (intracellular)
   Genes: A911_04050

11. 2-oxoglutarate:[dihydrolipoyllysine-residue succinyltransferase]-lipoyllysine 2-oxidoreductase (decarboxylating, acceptor-succinylating), EC 1.2.4.2
   2 H(+) + 2-oxoglutarate + Enzyme N6-(lipoyl)lysine <-> CO(2) + [Dihydrolipoyllysine-residue succinyltransferase] S-succinyldihydrolipoyllysine  (intracellular)
   Genes: A911_02605 or A911_02610 or A911_02615 or A911_02620

12. 2-Oxoglutarate dehydrogenase complex, EC 1.2.1.52, 1.2.4.2, 1.8.1.4, 2.3.1.61
   CoA + 2-oxoglutarate + NAD(+) <-> NADH(2-) + CO(2) + succinyl-CoA(5-)  (intracellular)
   Genes: A911_02605 or A911_02610 or A911_02615 or A911_02620

13. R09094
   H(+) + formate <-> CO(2) + H2  (intracellular)
   Genes: A911_07270 or A911_07275 or A911_07280 or A911_07285

14. RXN-13158.c, EC 1.1.1.85
   NAD(+) + (2R,3S)-3-isopropylmalate(2-) <-> NADH(2-) + CO(2) + 4-methyl-2-oxopentanoate  (intracellular)
   Genes: A911_08280

15. L-Histidinol:NAD+ oxidoreductase, EC 1.1.1.23
   3 H(+) + 2 NADH(2-) + L-histidine zwitterion <-> L-histidinol(1+) + H2O + 2 NAD(+)  (intracellular)
   Genes: A911_07690

16. 3-isopropylmalate dehydratase, EC 4.2.1.33
   (2S)-2-isopropylmalate(2-) <-> (2R,3S)-3-isopropylmalate(2-)  (intracellular)
   Genes: A911_08275 or A911_08270

17. BIOMASS_REACTION
   glycine + L-tyrosine zwitterion + L-aspartate(1-) + L-lysinium(1+) + L-threonine zwitterion + L-isoleucine zwitterion + L-leucine zwitterion + L-valine zwitterion + L-argininium(1+) + L-asparagine zwitterion + glutamate(1-) + L-glutamine zwitterion + L-proline + L-histidine zwitterion + L-alanine zwitterion + L-serine + L-cysteine zwitterion + L-methionine zwitterion + L-phenylalanine + L-tryptophan zwitterion + AMP + GMP(3-) + CMP + UMP(2-) + dAMP + dGMP(2-) + dCMP(2-) + dTMP + glycogen + ATP -> ADP + phosphate + biomass  (biomass)

18. biotin-carboxyl-carrier-protein:carbon-dioxide ligase (ADP-forming), EC 6.3.4.14
   ATP + bicarbonate + Holo-[carboxylase] <-> Carboxybiotin-carboxyl-carrier protein + ADP + phosphate  (intracellular)
   Genes: A911_06265 or A911_00610 or A911_02160 or A911_06270

19. Acetyl-CoA:carbon-dioxide ligase (ADP-forming), EC 6.4.1.2
   acetyl-CoA(4-) + Carboxybiotin-carboxyl-carrier protein <-> malonyl-CoA(5-) + Holo-[carboxylase]  (intracellular)
   Genes: A911_00610 or A911_02160 or A911_06265 or A911_06270

Genes: A911_01985, A911_01990, A911_01995, A911_02130, A911_02135, A911_06265, A911_00610, A911_02160, A911_06270, A911_04405, A911_08315, A911_02800, A911_02805, A911_06730, A911_05055, A911_05050, A911_05060, A911_06770, A911_04050, A911_02605, A911_02610, A911_02615, A911_02620, A911_08105, A911_07270, A911_07275, A911_07280, A911_07285, A911_08280, A911_08275, A911_08270, A911_07690